One subsystem of GCF_964250425.1 (pascalaldo/bigg_models_data), a genome-scale metabolic model of an organism or community that the file does not name: 7 reactions and 3 genes.
The model file names no subsystems; reactions are grouped by the subsystem or pathway that their identifiers have in BiGG, VMH, KEGG or MetaCyc, so a group may be only a fragment of its pathway.

reaction | equation | compartment | EC | gene rule | PMID
Deoxycytidine kinase | ATP + Deoxycytidine => ADP + DCMP + H+ | cytosol | 2.7.1.145, 2.7.1.213, 2.7.1.74 | CLOINNGCF_964250425_15560 | -
NAD kinase  GTP | GTP + Nicotinamide adenine dinucleotide => GDP + H+ + Nicotinamide adenine dinucleotide phosphate | cytosol | 2.7.1.23 | CLOINNGCF_964250425_08420 | -
NAD kinase  dATP | DATP + Nicotinamide adenine dinucleotide => DADP + H+ + Nicotinamide adenine dinucleotide phosphate | cytosol | 2.7.1.23 | CLOINNGCF_964250425_08420 | -
NAD kinase  dGTP | DGTP + Nicotinamide adenine dinucleotide => DGDP + H+ + Nicotinamide adenine dinucleotide phosphate | cytosol | 2.7.1.23 | CLOINNGCF_964250425_08420 | -
NAD kinase  dCTP | DCTP + Nicotinamide adenine dinucleotide => DCDP + H+ + Nicotinamide adenine dinucleotide phosphate | cytosol | 2.7.1.23 | CLOINNGCF_964250425_08420 | -
NAD kinase  dTTP | DTTP + Nicotinamide adenine dinucleotide => DTDP + H+ + Nicotinamide adenine dinucleotide phosphate | cytosol | 2.7.1.23 | CLOINNGCF_964250425_08420 | -
Phosphoribosylaminoimidazole synthetase | ATP + 2-(Formamido)-N1-(5-phospho-D-ribosyl)acetamidine => ADP + 5-amino-1-(5-phospho-D-ribosyl)imidazole + H+ + Phosphate | cytosol | 6.3.3.1 | CLOINNGCF_964250425_08665 | -

Genes: CLOINNGCF_964250425_15560, CLOINNGCF_964250425_08420, CLOINNGCF_964250425_08665

Subsystem: Nucleotides and nucleic acids